1354.41 (emmamglass/PATHGENN): Selenocompound metabolism
Organism: Enterococcus hirae
7 reactions and 22 genes.
The model file names no subsystems; reactions are grouped by the subsystem or pathway that their identifiers have in BiGG, VMH, KEGG or MetaCyc, so a group may be only a fragment of its pathway.
Gene identifiers with a prefix, such as ehr:EHR_08800, appear to be sequence matches in KEGG and can belong to other species.

- 3 NADPH + Selenite + 4 H+ <-> 3 NADP + Selenide + 3 H2O in the cytosol. Hydrogen selenide:NADP+ oxidoreductase (EC 1.8.1.-, 1.8.1.9), encoded by ehr:EHR_08800 or gaa:HX109_03635 or kpf:IX53_09990 or tum:CBW65_01530 or emt:CPZ25_015905 or sphz:E3D81_00260 or goc:CXX93_12790.
- H2O + ATP + Selenide <-> Phosphate + AMP + H+ + Selenophosphate in the cytosol. Selenide,Water Dikinase (EC 2.7.9.3), encoded by ehr:EHR_11675.
- Selenophosphate + L-Seryl-tRNA(Sec) <-> L-Selenocysteinyl-tRNA(Sec) + Phosphate + 2 H+ in the cytosol. Selenocysteine synthase (EC 2.9.1.1), encoded by ehr:EHR_01545 or ehr:EHR_11715.
- Methylselenic acid + 2 NADPH + 3 H+ <-> Methaneselenol + 2 H2O + 2 NADP in the cytosol. methaneselenol:NADP+ oxidoreductase (EC 1.8.1.9), encoded by ehr:EHR_08800 or gaa:HX109_03635 or kpf:IX53_09990 or tum:CBW65_01530 or emt:CPZ25_015905 or sphz:E3D81_00260 or goc:CXX93_12790.
- Selenate + ATP <-> PPi + Adenylylselenate in the cytosol. ATP:selenate adenylyltransferase (EC 2.7.7.4), encoded by pmob:HG718_01310 or rpe:RPE_1761 or gak:X907_0578 or ard:AXF14_08525 or nmv:NITMOv2_0338 or fer:FNB15_04195 or aot:AcetOri_orf00361.
- Selenocystathionine + H2O <-> Selenohomocysteine + NH3 + Pyruvate in the cytosol. Selenocystathionine L-homocysteine-lyase (deaminating) (EC 4.4.1.8), encoded by tta:Theth_1508 or vac:E4Z98_08830 or ehr:EHR_07625 or ehr:EHR_03170.
- 5-Methyltetrahydropteroyltri-L-glutamate + Selenohomocysteine <-> Tetrahydropteroyltri-L-glutamate + Selenomethionine in the cytosol. 5-methyltetrahydropteroyltri-L-glutamate:L-selenohomocysteine Se-methyltransferase (EC 2.1.1.13, 2.1.1.14), encoded by daa:AKL17_2636.

Genes: ehr:EHR_08800, gaa:HX109_03635, kpf:IX53_09990, tum:CBW65_01530, emt:CPZ25_015905, sphz:E3D81_00260, goc:CXX93_12790, pmob:HG718_01310, rpe:RPE_1761, gak:X907_0578, ard:AXF14_08525, nmv:NITMOv2_0338, fer:FNB15_04195, aot:AcetOri_orf00361, tta:Theth_1508, vac:E4Z98_08830, ehr:EHR_07625, ehr:EHR_03170, ehr:EHR_01545, ehr:EHR_11715, ehr:EHR_11675, daa:AKL17_2636